Purine catabolism in Aeromonas hydrophila 187
Subsystem of AGORA2 Aeromonas hydrophila 187, a genome-scale metabolic model of Aeromonas hydrophila 187, version 2.01. It holds 17 reactions and 30 genes.

- 5-amino-1-(5-phospho-D-ribosyl)imidazole-4-carboxylate + H+ → 5-amino-1-(5-phospho-D-ribosyl)imidazole + CO2 in the cytosol. 5aizc decarboxylase (EC 4.1.1.21), encoded by ((F880_RS0118310 or F880_RS0119830) and F880_RS0119835) or F880_RS0119835 or (F880_RS0118310 or F880_RS0119830).
- 5-Hydroxyisourate + H2O ⇌ 5-Hydroxy-2-oxo-4-ureido-2,5-dihydro-1H-imidazole-5-carboxylate + H+ in the cytosol. 5-Hydroxyisourate amidohydrolase, encoded by F880_RS0115345 or WP_017782407.1 or WP_017782966.1.
- Adenosine + H2O + H+ → Inosine + Ammonium in the cytosol. Adenosine Deaminase (EC 3.5.4.4), encoded by WP_017782990.1 or WP_017783303.1 or F880_RS0118255 or F880_RS0115605.
- Inosine + phosphate ⇌ Hypoxanthine + alpha-D-Ribose 1-phosphate in the cytosol. Purine-Nucleoside Phosphorylase (Inosine) (EC 2.4.2.1, 2.4.2.15), encoded by (F880_RS0101550 or F880_RS0116300) or WP_005305092.1.
- Deoxyinosine + phosphate ⇌ 2-Deoxy-D-ribose 1-phosphate + Hypoxanthine in the cytosol. Purine-Nucleoside Phosphorylase (Deoxyinosine) (EC 2.4.2.1, 2.4.2.4), encoded by (F880_RS0116300 or F880_RS0101550) or WP_005305092.1.
- 2-deoxyadenosine + phosphate ⇌ 2-Deoxy-D-ribose 1-phosphate + Adenine in the cytosol. Purine-Nucleoside Phosphorylase (Deoxyadenosine) (EC 2.4.2.1), encoded by (F880_RS0101550 or F880_RS0116300) or WP_005305092.1.
- Deoxyguanosine + phosphate ⇌ 2-Deoxy-D-ribose 1-phosphate + Guanine in the cytosol. Purine-Nucleoside Phosphorylase (Deoxyguanosine) (EC 2.4.2.1, 2.4.2.4), encoded by (F880_RS0116300 or F880_RS0101550) or WP_005305092.1.
- Guanine + H2O + H+ → Ammonium + Xanthine in the cytosol. Guanine Deaminase (EC 3.5.4.3), encoded by (F880_RS0114070 or WP_017782798.1) or (WP_017783303.1 or WP_017782990.1 or F880_RS0115605 or F880_RS0118255).
- 5-Phospho-alpha-D-ribose 1-diphosphate + Xanthine → Diphosphate + Xanthosine 5-phosphate in the cytosol. xanthine phosphoribosyltransferase (EC 2.4.2.22, 2.4.2.8), encoded by F880_RS0103415 or F880_RS0102960 or WP_005297888.1.
- H2O + NAD+ + Xanthine → H+ + NADH + Urate in the cytosol. Xanthine:NAD+ Oxidoreductase (EC 1.17.1.4), encoded by F880_RS0114090 and F880_RS0114080 and F880_RS0114085.
- Guanosine + phosphate ⇌ Guanine + alpha-D-Ribose 1-phosphate in the cytosol. Purine-Nucleoside Phosphorylase (Guanosine) (EC 2.4.2.1, 2.4.2.15), encoded by (F880_RS0116300 or F880_RS0101550) or WP_005305092.1.
- Nebularine + phosphate ⇌ Purine + alpha-D-Ribose 1-phosphate in the cytosol. Purine nucleoside:orthophosphate ribosyltransferase, encoded by WP_005305092.1.
- Adenosine + H2O → Adenine + D-ribose in the cytosol. adenosine hydrolase (EC 3.2.2.8), encoded by (F880_RS0117485 or F880_RS0119085) or (WP_017781775.1 or F880_RS0105605).
- allantoate + H2O ⇌ (-)-Ureidoglycolate + Urea in the cytosol. Allantoate amidinohydrolase (EC 3.5.3.4), encoded by WP_017783164.1.
- H2O + Ureidoglycine ⇌ Ammonium + (-)-Ureidoglycolate in the cytosol. Ureidoglycine aminohydrolase (EC 3.5.3.26), encoded by WP_017782615.1.
- H2O + IMP → Inosine + phosphate in the cytosol. 5-Nucleotidase (IMP) (EC 3.1.3.5, 3.1.3.99), encoded by F880_RS0108015 or F880_RS0113365 or F880_RS0104300.
- 5-Ureido-4-imidazole carboxylate + H2O + 2 H+ ⇌ 4-Amino-5-imidazolecarboxylic acid + CO2 + Ammonium in the cytosol. 5-Ureido-4-imidazole carboxylate hydrolase, encoded by WP_017782615.1.